One subsystem of C_beijerinckii_13821 (DriesClose/Validation-PaRMMoSaHN), a genome-scale metabolic model of an organism or community that the file does not name: 39 reactions and 6 genes.

1. Succinyl-CoA:acetyl-CoA C-acyltransferase, EC 2.3.1.9, 2.3.1.16
   CoA + 3-Oxoadipyl-CoA => Acetyl-CoA + Succinyl-CoA  (cytosol)
   Genes: EGBHEG_13825 or EGBHEG_24725
   KEGG R00829; MetaNetX MNXR94967

2. acetyl-CoA:propanoyl-CoA 2-C-acetyltransferase, EC 2.3.1.9, 2.3.1.16
   Acetyl-CoA + Propionyl-CoA <=> CoA + 2-Methylacetoacetyl-CoA  (cytosol)
   Genes: EGBHEG_13825 or EGBHEG_24725
   KEGG R00927; MetaNetX MNXR95195

3. butanoyl-CoA:acetyl-CoA C-butanoyltransferase, EC 2.3.1.9, 2.3.1.16
   Acetyl-CoA + Butyryl-CoA <=> CoA + 3-Oxohexanoyl-CoA  (cytosol)
   Genes: EGBHEG_13825 or EGBHEG_24725
   KEGG R01177; MetaNetX MNXR95196

4. (S)-Hydroxyhexanoyl-CoA:NAD+ oxidoreductase, EC 1.1.1.35
   NAD + (S)-Hydroxyhexanoyl-CoA <=> H+ + NADH + 3-Oxohexanoyl-CoA  (cytosol)
   Genes: EGBHEG_18890 or EGBHEG_23535
   KEGG R04748; MetaNetX MNXR100543

5. Octanoyl-CoA:acetyl-CoA C-acyltransferase, EC 2.3.1.9, 2.3.1.16
   Acetyl-CoA + Octanoyl-CoA <=> CoA + 3-Oxodecanoyl-CoA  (cytosol)
   Genes: EGBHEG_13825 or EGBHEG_24725
   KEGG R03778; MetaNetX MNXR95198

6. (S)-Hydroxydecanoyl-CoA:NAD+ oxidoreductase, EC 1.1.1.35
   NAD + (S)-Hydroxydecanoyl-CoA <=> H+ + NADH + 3-Oxodecanoyl-CoA  (cytosol)
   Genes: EGBHEG_18890 or EGBHEG_23535
   KEGG R04743; MetaNetX MNXR100545

7. myristoyl-CoA:acetylCoA C-myristoyltransferase, EC 2.3.1.9, 2.3.1.16
   Acetyl-CoA + Myristoyl-CoA <=> CoA + 3-Oxopalmitoyl-CoA  (cytosol)
   Genes: EGBHEG_13825 or EGBHEG_24725
   KEGG R03991; MetaNetX MNXR95203

8. (S)-3-Hydroxyhexadecanoyl-CoA:NAD+ oxidoreductase, EC 1.1.1.35
   NAD + (S)-3-Hydroxyhexadecanoyl-CoA <=> H+ + NADH + 3-Oxopalmitoyl-CoA  (cytosol)
   Genes: EGBHEG_18890 or EGBHEG_23535
   KEGG R04737; MetaNetX MNXR100548

9. Decanoyl-CoA:acetyl-CoA C-acyltransferase, EC 2.3.1.9, 2.3.1.16
   Acetyl-CoA + Decanoyl-CoA <=> CoA + 3-Oxododecanoyl-CoA  (cytosol)
   Genes: EGBHEG_13825 or EGBHEG_24725
   KEGG R04742; MetaNetX MNXR95200

10. (S)-3-Hydroxydodecanoyl-CoA:NAD+ oxidoreductase, EC 1.1.1.35
   NAD + (S)-3-Hydroxydodecanoyl-CoA <=> H+ + NADH + 3-Oxododecanoyl-CoA  (cytosol)
   Genes: EGBHEG_18890 or EGBHEG_23535
   KEGG R04741; MetaNetX MNXR100546

11. Hexanoyl-CoA:acetyl-CoA C-acyltransferase, EC 2.3.1.9, 2.3.1.16
   Acetyl-CoA + Hexanoyl-CoA <=> CoA + 3-Oxooctanoyl-CoA  (cytosol)
   Genes: EGBHEG_13825 or EGBHEG_24725
   KEGG R04747; MetaNetX MNXR109092

12. (S)-Hydroxyoctanoyl-CoA:NAD+ oxidoreductase, EC 1.1.1.35
   NAD + (S)-Hydroxyoctanoyl-CoA <=> H+ + NADH + 3-Oxooctanoyl-CoA  (cytosol)
   Genes: EGBHEG_18890 or EGBHEG_23535
   KEGG R04745; MetaNetX MNXR100544

13. rxn03796, EC 2.3.1.9, 2.3.1.16
   CoA + Benzoyl acetyl-CoA <=> H+ + Acetyl-CoA + Benzoyl-CoA  (cytosol)
   Genes: EGBHEG_13825 or EGBHEG_24725
   KEGG R05506; MetaNetX MNXR109642

14. Acyl-CoA:acetyl-CoA C-acyltransferase, EC 2.3.1.9, 2.3.1.16
   Acetyl-CoA + Acyl-CoA <=> CoA + 3-Oxoacyl-CoA  (cytosol)
   Genes: EGBHEG_13825 or EGBHEG_24725
   KEGG R00391; MetaNetX MNXR100928

15. (3S)-3-Hydroxyacyl-CoA:NAD+ oxidoreductase, EC 1.1.1.35
   NAD + (S)-3-Hydroxyacyl-CoA <=> H+ + NADH + 3-Oxoacyl-CoA  (cytosol)
   Genes: EGBHEG_18890 or EGBHEG_23535
   KEGG R01778; MetaNetX MNXR100551

16. Lauroyl-CoA:acetyl-CoA C-acyltransferase, EC 2.3.1.9, 2.3.1.16
   Acetyl-CoA + Lauroyl-CoA <=> CoA + 3-Oxotetradecanoyl-CoA  (cytosol)
   Genes: EGBHEG_13825 or EGBHEG_24725
   KEGG R03858; MetaNetX MNXR95201

17. (S)-3-Hydroxytetradecanoyl-CoA:NAD+ oxidoreductase, EC 1.1.1.35
   H+ + NADH + 3-Oxotetradecanoyl-CoA => NAD + (S)-3-Hydroxytetradecanoyl-CoA  (cytosol)
   Genes: EGBHEG_18890 or EGBHEG_23535
   KEGG R04739; MetaNetX MNXR100547

18. rxn07681, EC 2.3.1.9, 2.3.1.16
   Acetyl-CoA + OPC6-CoA <=> CoA + 3-Oxo-OPC8-CoA  (cytosol)
   Genes: EGBHEG_13825 or EGBHEG_24725
   KEGG R07891; MetaNetX MNXR111474

19. rxn07680, EC 1.1.1.35
   NAD + 3-Hydroxy-OPC8-CoA <=> H+ + NADH + 3-Oxo-OPC8-CoA  (cytosol)
   Genes: EGBHEG_18890 or EGBHEG_23535
   KEGG R07890; MetaNetX MNXR111473

20. rxn07685, EC 2.3.1.9, 2.3.1.16
   Acetyl-CoA + OPC4-CoA <=> CoA + 3-Oxo-OPC6-CoA  (cytosol)
   Genes: EGBHEG_13825 or EGBHEG_24725
   KEGG R07895; MetaNetX MNXR111478

21. rxn07684, EC 1.1.1.35
   NAD + 3-Hydroxy-OPC6-CoA <=> H+ + NADH + 3-Oxo-OPC6-CoA  (cytosol)
   Genes: EGBHEG_18890 or EGBHEG_23535
   KEGG R07894; MetaNetX MNXR111477

22. rxn07689, EC 2.3.1.9, 2.3.1.16
   Acetyl-CoA + (+)-7-Isojasmonic acid CoA <=> CoA + 3-Oxo-OPC4-CoA  (cytosol)
   Genes: EGBHEG_13825 or EGBHEG_24725
   KEGG R07899; MetaNetX MNXR111482

23. rxn07688, EC 1.1.1.35
   NAD + 3-Hydroxy-OPC4-CoA <=> H+ + NADH + 3-Oxo-OPC4-CoA  (cytosol)
   Genes: EGBHEG_18890 or EGBHEG_23535
   KEGG R07898; MetaNetX MNXR111481

24. rxn07727, EC 2.3.1.9, 2.3.1.16
   Acetyl-CoA + (4Z,7Z,10Z,13Z,16Z,19Z)-Docosahexaenoyl-CoA <=> CoA + (6Z,9Z,12Z,15Z,18Z,21Z)-3-Oxotetracosahexa-6,9,12,15,18,21-enoyl-CoA  (cytosol)
   Genes: EGBHEG_13825 or EGBHEG_24725
   KEGG R07937; MetaNetX MNXR111520

25. rxn07743, EC 2.3.1.9, 2.3.1.16
   Acetyl-CoA + (4Z,7Z,10Z,13Z,16Z)-Docosapentaenoyl-CoA <=> CoA + (6Z,9Z,12Z,15Z,18Z)-3-Oxotetracosapenta-6,9,12,15,18-enoyl-CoA  (cytosol)
   Genes: EGBHEG_13825 or EGBHEG_24725
   KEGG R07953; MetaNetX MNXR111536

26. 7-methyl-3-oxo-6-octenoyl-CoA:acetyl-CoA C-acyltransferase, EC 2.3.1.9, 2.3.1.16
   CoA + 7-Methyl-3-oxo-6-octenoyl-CoA <=> Acetyl-CoA + 5-Methylhex-4-enoyl-CoA  (cytosol)
   Genes: EGBHEG_13825 or EGBHEG_24725
   KEGG R08091; MetaNetX MNXR111670

27. 3-methylcrotonyl-CoA:acetyl-CoA C-acyltransferase, EC 2.3.1.9, 2.3.1.16
   CoA + 5-Methyl-3-oxo-4-hexenoyl-CoA <=> H+ + Acetyl-CoA + Dimethylacryloyl-CoA  (cytosol)
   Genes: EGBHEG_13825 or EGBHEG_24725
   KEGG R08095; MetaNetX MNXR111674

28. (S)-3-Hydroxybutanoyl-CoA:NAD+ oxidoreductase, EC 1.1.1.35
   NAD + (S)-3-Hydroxybutyryl-CoA <=> H+ + NADH + Acetoacetyl-CoA  (cytosol)
   Genes: EGBHEG_23535
   KEGG R01975; MetaNetX MNXR100541

29. 3alpha,7alpha,24-trihydroxy-5beta-cholestanoyl-CoA:NAD+ oxidoreductase, EC 1.1.1.35
   NAD + 3alpha,7alpha,24-Trihydroxy-5beta-cholestanoyl-CoA <=> H+ + NADH + 3alpha,7alpha-Dihydroxy-5beta-24-oxocholestanoyl-CoA  (cytosol)
   Genes: EGBHEG_23535
   KEGG R04810; MetaNetX MNXR109134

30. acetyl-CoA C-acyltransferase, putative / 3-ketoacyl-CoA thiolase, putative, EC 2.3.1.9, 2.3.1.16
   CoA + 3alpha,7alpha-Dihydroxy-5beta-24-oxocholestanoyl-CoA => Propionyl-CoA + Chenodeoxyglycocholoyl-CoA  (cytosol)
   Genes: EGBHEG_13825 or EGBHEG_24725

31. propanal:NAD+ oxidoreductase (CoA-acylating), EC 1.2.1.87
   NAD + CoA + Propanal <=> H+ + NADH + Propionyl-CoA  (cytosol)
   Genes: EGBHEG_23635
   KEGG R09097; MetaNetX MNXR101664

32. 3alpha,7alpha,12alpha,24-tetrahydroxy-5beta-cholestanoyl-CoA:NAD+ oxidoreductase, EC 1.1.1.35
   NAD + 3alpha,7alpha,12alpha,24-Tetrahydroxy-5beta-cholestanoyl-CoA <=> H+ + NADH + 3alpha,7alpha,12alpha-Trihydroxy-5beta-24-oxocholestanoyl-CoA  (cytosol)
   Genes: EGBHEG_23535
   KEGG R04812; MetaNetX MNXR109136

33. 3alpha,7alpha,12alpha,24-tetrahydroxy-5beta-cholestanoyl-CoA:NAD+ oxidoreductase, EC 1.1.1.35
   NAD + (24R,25R)-3alpha,7alpha,12alpha,24-Tetrahydroxy-5beta-cholestan-26- oyl-CoA <=> H+ + NADH + 3alpha,7alpha,12alpha-Trihydroxy-5beta-24-oxocholestanoyl-CoA  (cytosol)
   Genes: EGBHEG_23535

34. (3S)-3-Hydroxyacyl-CoA:NAD+ oxidoreductase, EC 1.1.1.35
   NAD + (Hydroxymethylphenyl)succinyl-CoA <=> H+ + NADH + Benzoylsuccinyl-CoA  (cytosol)
   Genes: EGBHEG_23535
   KEGG R05575; MetaNetX MNXR109693

35. (S)-3-hydroxyacyl-CoA:NAD+ oxidoreductase, EC 1.1.1.35
   H+ + NADH + 3-Oxoadipyl-CoA => NAD + (3S)-3-Hydroxyadipyl-CoA  (cytosol)
   Genes: EGBHEG_23535
   KEGG R06941; MetaNetX MNXR100555

36. 3-hydroxy-5-methylhex-4-enoyl-CoA:NAD+ oxidoreductase, EC 1.1.1.35
   NAD + 3-Hydroxy-5-methylhex-4-enoyl-CoA <=> H+ + NADH + 5-Methyl-3-oxo-4-hexenoyl-CoA  (cytosol)
   Genes: EGBHEG_23535
   KEGG R08094; MetaNetX MNXR111673

37. 3-hydroxyacyl-CoA dehydrogenase (3-oxooctadecanoyl-CoA), EC 1.1.1.35
   NAD + (S)-3-Hydroxyoctadecanoyl-CoA => H+ + NADH + 3-Oxostearoyl-CoA  (cytosol)
   Genes: EGBHEG_23535

38. 3-ketoacyl-CoA thiolase, EC 2.3.1.9, 2.3.1.16
   CoA + 3-Oxostearoyl-CoA => H+ + Acetyl-CoA + Palmitoyl-CoA  (cytosol)
   Genes: EGBHEG_13825 or EGBHEG_24725

39. 3-Hydroxy-2-methylpropanoate:NAD+ oxidoreductase, EC 1.1.1.35
   NAD + (2R)-3-hydroxy-2-methylpropanoate <=> H+ + NADH + (2S)-2-methyl-3-oxopropanoate  (cytosol)
   Genes: EGBHEG_20250 or EGBHEG_23535

Subsystem: androstenedione degradation